A KEGG organism pathway
Organism: Burkholderia pseudomallei BPC006 (Prokaryotes > Bacteria > Betaproteobacteria > Burkholderia)
Derived from the reference map by orthology, which does not show that the pathway is active here.
Only part of this genome's gene assignments is listed here.

Reaction sequence 1:
1. Oxaloacetate => Phosphoenolpyruvate. GTP + Oxaloacetate <=> GDP + Phosphoenolpyruvate + CO2 (R00431, EC 4.1.1.32). Catalysed by phosphoenolpyruvate carboxykinase (GTP): BPC006_I1521. Alternatively: ITP + Oxaloacetate <=> IDP + Phosphoenolpyruvate + CO2 (R00726, EC 4.1.1.32). Catalysed by phosphoenolpyruvate carboxykinase (GTP): BPC006_I1521.
2. Phosphoenolpyruvate <=> 2-Phospho-D-glycerate. 2-Phospho-D-glycerate <=> Phosphoenolpyruvate + H2O (R00658, EC 4.2.1.11). Catalysed by enolase 1/2/3: BPC006_I2673.
3. 2-Phospho-D-glycerate <=> 3-Phospho-D-glycerate (R01518, EC 5.4.2.11). Catalysed by 2,3-bisphosphoglycerate-dependent phosphoglycerate mutase: BPC006_I0482; 2,3-bisphosphoglycerate-dependent phosphoglycerate mutase: BPC006_I3455.
4. 3-Phospho-D-glycerate <=> 3-Phospho-D-glyceroyl phosphate. ATP + 3-Phospho-D-glycerate <=> ADP + 3-Phospho-D-glyceroyl phosphate (R01512, EC 2.7.2.3). Catalysed by phosphoglycerate kinase: BPC006_I0828.
5. 3-Phospho-D-glyceroyl phosphate <=> D-Glyceraldehyde 3-phosphate. D-Glyceraldehyde 3-phosphate + Orthophosphate + NAD+ <=> 3-Phospho-D-glyceroyl phosphate + NADH + H+ (R01061, EC 1.2.1.12). Catalysed by glyceraldehyde 3-phosphate dehydrogenase (phosphorylating): BPC006_I3514.
6. D-Glyceraldehyde 3-phosphate <=> Glycerone phosphate (R01015, EC 5.3.1.1). Catalysed by triosephosphate isomerase (TIM): BPC006_I1340.
7. Glycerone phosphate + D-Glyceraldehyde 3-phosphate <=> D-Fructose 1,6-bisphosphate. D-Fructose 1,6-bisphosphate <=> Glycerone phosphate + D-Glyceraldehyde 3-phosphate (R01068, EC 4.1.2.13). Catalysed by fructose-bisphosphate aldolase, class II: BPC006_I0832.
8. D-Fructose 1,6-bisphosphate => D-Fructose 6-phosphate. D-Fructose 1,6-bisphosphate + H2O <=> D-Fructose 6-phosphate + Orthophosphate (R00762, EC 3.1.3.11). Catalysed by fructose-1,6-bisphosphatase I: BPC006_I3023.

Reaction sequence 2 (genes listed for only part of it):
1. alpha-D-Glucose => alpha-D-Glucose 6-phosphate. Reaction R01786 or R02189 or R09085.
2. alpha-D-Glucose 6-phosphate <=> D-Fructose 6-phosphate (R13199, EC 5.3.1.9). Catalysed by glucose-6-phosphate isomerase: BPC006_I2390.
3. D-Fructose 6-phosphate => D-Fructose 1,6-bisphosphate. ATP + D-Fructose 6-phosphate <=> ADP + D-Fructose 1,6-bisphosphate (R00756, EC 2.7.1.11). Catalysed by 6-phosphofructokinase 2: BPC006_II2620.
4. D-Fructose 1,6-bisphosphate <=> Glycerone phosphate + D-Glyceraldehyde 3-phosphate. Reaction R01068 (BPC006_I0832), as in step 7 of reaction sequence 1.
5. Glycerone phosphate <=> D-Glyceraldehyde 3-phosphate. Reaction R01015 (BPC006_I1340), as in step 6 of reaction sequence 1.
6. D-Glyceraldehyde 3-phosphate <=> 3-Phospho-D-glyceroyl phosphate. Reaction R01061 (BPC006_I3514), as in step 5 of reaction sequence 1.
7. 3-Phospho-D-glyceroyl phosphate <=> 3-Phospho-D-glycerate. Reaction R01512 (BPC006_I0828), as in step 4 of reaction sequence 1.
8. 3-Phospho-D-glycerate <=> 2-Phospho-D-glycerate. Reaction R01518 (BPC006_I0482, BPC006_I3455), as in step 3 of reaction sequence 1.
9. 2-Phospho-D-glycerate <=> Phosphoenolpyruvate. Reaction R00658 (BPC006_I2673), as in step 2 of reaction sequence 1.
10. Phosphoenolpyruvate => Pyruvate. ATP + Pyruvate <=> ADP + Phosphoenolpyruvate (R00200, EC 2.7.1.40). Catalysed by pyruvate kinase: BPC006_I0831, BPC006_II0167.

Further reactions:
[Dihydrolipoyllysine-residue acetyltransferase] S-acetyldihydrolipoyllysine <=> Acetyl-CoA + Enzyme N6-(dihydrolipoyl)lysine. Acetyl-CoA + Enzyme N6-(dihydrolipoyl)lysine <=> CoA + [Dihydrolipoyllysine-residue acetyltransferase] S-acetyldihydrolipoyllysine (R02569, EC 2.3.1.12). Catalysed by pyruvate dehydrogenase E2 component (dihydrolipoyllysine-residue acetyltransferase): BPC006_I2709.
Enzyme N6-(dihydrolipoyl)lysine <=> Enzyme N6-(lipoyl)lysine. Enzyme N6-(dihydrolipoyl)lysine + NAD+ <=> Enzyme N6-(lipoyl)lysine + NADH + H+ (R07618, EC 1.8.1.4). Catalysed by dihydrolipoyl dehydrogenase: BPC006_I1824, BPC006_I2708, BPC006_II3011.
alpha-D-Glucose <=> beta-D-Glucose (R01602, EC 5.1.3.3). Catalysed by aldose 1-epimerase: BPC006_I3530.
alpha-D-Glucose 6-phosphate <=> beta-D-Glucose 6-phosphate (R02739, EC 5.3.1.9). Catalysed by glucose-6-phosphate isomerase: BPC006_I2390.
alpha-D-Glucose 6-phosphate <=> beta-D-Fructose 6-phosphate (R02740, EC 5.3.1.9). Catalysed by glucose-6-phosphate isomerase: BPC006_I2390.
Pyruvate <=> Phosphoenolpyruvate. ATP + Pyruvate + H2O <=> AMP + Phosphoenolpyruvate + Orthophosphate (R00199, EC 2.7.9.2). Catalysed by pyruvate, water dikinase: BPC006_I2513.
Acetate => Acetyl-CoA. ATP + Acetate + CoA <=> AMP + Diphosphate + Acetyl-CoA (R00235, EC 6.2.1.1). Catalysed by acetyl-CoA synthetase: BPC006_I1586, BPC006_II0504, BPC006_II0874.
Acetaldehyde <=> Acetate. Acetaldehyde + NAD+ + H2O <=> Acetate + NADH + H+ (R00710, EC 1.2.1.3). Catalysed by aldehyde dehydrogenase (NAD+): BPC006_I1073, BPC006_I2229.
Ethanol <=> Acetaldehyde. Ethanol + NADP+ <=> Acetaldehyde + NADPH + H+ (R00746, EC 1.1.1.2). Catalysed by alcohol dehydrogenase (NADP+): BPC006_I0173.
Ethanol <=> Acetaldehyde. Ethanol + NAD+ <=> Acetaldehyde + NADH + H+ (R00754, EC 1.1.1.1). Catalysed by S-(hydroxymethyl)glutathione dehydrogenase / alcohol dehydrogenase: BPC006_I0856; alcohol dehydrogenase, propanol-preferring: BPC006_II2567, BPC006_II2604; alcohol dehydrogenase: BPC006_I2143.
D-Glucose 1-phosphate => alpha-D-Glucose. D-Glucose 1-phosphate + H2O <=> alpha-D-Glucose + Orthophosphate (R00947, EC 3.1.3.10). Catalysed by glucose-1-phosphatase: BPC006_II1899.
D-Glucose 1-phosphate <=> alpha-D-Glucose 6-phosphate (R00959, EC 5.4.2.2). Catalysed by phosphomannomutase / phosphoglucomutase: BPC006_I3163.

This pathway is Glycolysis / Gluconeogenesis - Burkholderia pseudomallei BPC006.
KEGG pathway bpq00010
Class: Metabolism > Carbohydrate metabolism

Modules complete in this genome:
Glycolysis, core module involving three-carbon compounds (M00002)
Gluconeogenesis, oxaloacetate => fructose-6P (M00003)
Glycolysis (Embden-Meyerhof pathway), glucose => pyruvate (M00001)
